m9-EX_glc__D_e:10.0-EX_o2_e:0.0Context_Model (extrevaro/e-merlin): Nitrogen metabolism
Organism: Escherichia coli str. K-12 substr. MG1655
10 reactions and 12 genes.
The model file names no subsystems; reactions are grouped by the subsystem or pathway that their identifiers have in BiGG, VMH, KEGG or MetaCyc, so a group may be only a fragment of its pathway.

1. 4-(2-Aminoethyl)-1,2-benzenediol:oxygen oxidoreductase(deaminating)(flavin-containing) (42A12BOOXpp), EC 1.4.3.21, 1.4.3.4, 1.4.9.2
   Dopamine + H2O + O2 → 3,4-Dihydroxyphenylacetaldehyde + Hydrogen peroxide + Ammonium  (periplasm)
   Genes: tynA [b1386]

2. Carbamate kinase (CBMKr), EC 2.7.2.2
   ATP C10H12N5O13P3 + CO2 + Ammonium ⇌ ADP C10H12N5O10P2 + Carbamoyl phosphate + 2 H+  (cytosol)
   Genes: yahI [b0323] or ybcF [b0521] or yqeA [b2874]

3. Cyanate aminohydrolase (CYNTAH), EC 4.2.1.104
   Cyanate + 3 H+ + Bicarbonate → 2 CO2 + Ammonium  (cytosol)
   Genes: cynS [b0340]

4. Nitrate reductase (Ubiquinol-8) (NO3R1bpp)
   Ubiquinol-8 [cytosol] + Nitrate [periplasm] → Ubiquinone-8 [cytosol] + H2O [periplasm] + Nitrite [periplasm]
   Genes: napC [b2202] and napB [b2203] and napH [b2204] and napG [b2205] and napA [b2206]

5. Nitrate reductase (Menaquinol-8) (periplasm) (NO3R2bpp), EC 1.7.99.4
   Menaquinol 8 [cytosol] + Nitrate [periplasm] → Menaquinone 8 [cytosol] + H2O [periplasm] + Nitrite [periplasm]
   Genes: napC [b2202] and napB [b2203] and napA [b2206]

6. Nitric oxide dioxygenase (NODOx), EC 1.14.12.17
   NADH + 2 Nitric oxide + 2 O2 → H+ + NAD+ + 2 Nitrate  (cytosol)
   Genes: hmp [b2552]

7. Nitric oxide dioxygenase (NODOy), EC 1.14.12.17
   NADPH + 2 Nitric oxide + 2 O2 → H+ + NADP+ + 2 Nitrate  (cytosol)
   Genes: hmp [b2552]

8. Phenethylamine oxidase (PEAMNOpp), EC 1.4.3.21, 1.4.3.22, 1.4.3.4
   H2O + O2 + Phenethylamine → Hydrogen peroxide + Ammonium + Phenylacetaldehyde  (periplasm)
   Genes: tynA [b1386]

9. Tyramine:oxygen oxidoreductase(deaminating)(flavin-containing) (periplasm) (TYROXDApp), EC 1.4.3.21, 1.4.3.22, 1.4.3.4
   H2O + O2 + Tyramine → 4-Hydroxyphenylacetaldehyde + Hydrogen peroxide + Ammonium  (periplasm)
   Genes: tynA [b1386]

10. Ureidoglycolate hydrolase (UGLYCH), EC 3.5.1.116, 3.5.3.19
   2 H+ + H2O + (-)-Ureidoglycolate → CO2 + Glyoxylate + 2 Ammonium  (cytosol)
   Genes: allA [b0505]

Genes: tynA, yahI, ybcF, yqeA, cynS, napC, napB, napH, napG, napA, hmp, allA